AGORA2 Escherichia coli DEC4F: Sulfur metabolism
Organism: Escherichia coli DEC4F
12 reactions and 21 genes.

1. S-Alkyl-L-cysteine S-oxide alkyl-sulfenate-lyase
   S-Alkyl-L-cysteine S-oxide ⇌ 2-aminoacrylic acid + Alkyl sulfenate  (cytosol)
   Genes: BC56_RS08195 or WP_001302355.1

2. thiol-containing-reductant:hydroperoxide oxidoreductase
   2 Aryl thiol + Hydroperoxide ⇌ H2O + alcohol + Oxidized thiol-containing reductant (R-S-S-R)  (cytosol)
   Genes: WP_000152320.1 or WP_001068682.1

3. S-Methyl-3-phospho-1-thio-D-glycerate phosphohydrolase
   H2O + S-Methyl-3-phospho-1-thio-D-glycerate ⇌ H+ + S-Methyl-1-thio-D-glycerate + phosphate  (cytosol)
   Genes: BC56_RS06715 or WP_000032691.1

4. Sulfoacetaldehyde acetyltransferase, EC 2.3.3.15
   phosphate + Sulfoacetaldehyde → Acetyl phosphate + H+ + Sulfite  (cytosol)
   Genes: BC56_RS23635 or WP_001285914.1

5. sulfite reductase (NADPH2), EC 1.8.1.2
   5 H+ + 3 NADPH + Sulfite → 3 H2O + Hydrogen sulfide + 3 NADP+  (cytosol)
   Genes: 868154.3.3454_14.peg or 868154.3.3455_15.peg

6. Thiosulfate thiol sulfurtransferase
   2 Reduced glutathione + thiosulfate(2-) ⇌ Oxidized glutathione + Hydrogen sulfide + Sulfite  (cytosol)
   Genes: WP_000144581.1
   MetaNetX MNXR84885

7. Thiosulfate Sulfurtransferase, EC 2.8.1.1
   hydrogen cyanide + thiosulfate(2-) ⇌ H+ + Sulfite + thiocyanate  (cytosol)
   Genes: BC56_RS06515
   MetaNetX MNXR68599

8. Sulfate adenyltransferase, EC 2.7.7.4
   ATP + GTP + H2O + sulfate → 5-adenylyl sulfate(2-) + GDP + phosphate + Diphosphate  (cytosol)
   Genes: BC56_RS09515 and (BC56_RS09510 or WP_000372111.1)
   MetaNetX MNXR69878

9. Taurine dioxygenase, EC 1.14.11.17
   2-Oxoglutarate + O2 + Taurine → Aminoacetaldehyde + CO2 + H+ + Sulfite + Succinate  (cytosol)
   Genes: BC56_RS23460
   MetaNetX MNXR69939

10. FMN-dependent monooxygenase taurine
   Reduced FMN + O2 + Taurine → Aminoacetaldehyde + FMN + H2O + H+ + Sulfite  (cytosol)
   Genes: WP_000055981.1 or BC56_RS20045
   MetaNetX MNXR82821

11. AMP,sulfite:thioredoxin-disulfide oxidoreductase(adenosine-5-phosphosulfate-forming), EC 1.8.4.10
   H2O + Phosphoadenosine phosphosulfate + Reduced thioredoxin → AMP + 2 H+ + phosphate + Sulfite + Oxidized thioredoxin  (cytosol)
   Genes: unknown gene and BC56_RS09465
   MetaNetX MNXR81713

12. Thioredoxin reductase (EC 1.8.1.9)
   H+ + NADPH + Oxidized thioredoxin ⇌ NADP+ + Reduced thioredoxin  (cytosol)
   Genes: BC56_RS20270 or WP_000537418.1
   MetaNetX MNXR84310

Genes: BC56_RS08195, WP_001302355.1, WP_000152320.1, WP_001068682.1, BC56_RS06715, WP_000032691.1, BC56_RS09465, BC56_RS23635, WP_001285914.1, BC56_RS09515, BC56_RS09510, WP_000372111.1, 868154.3.3454_14.peg, 868154.3.3455_15.peg, BC56_RS23460, WP_000055981.1, BC56_RS20045, BC56_RS06515, BC56_RS20270, WP_000537418.1, WP_000144581.1